# Cardiolipin Biosynthesis CL(16:0/16:0/16:0/23:0) (SMP0280241)

Organism: Mus musculus
Category: Metabolite Pathway / Metabolic

## Description
Cardiolipin (CL) is an important component of the inner mitochondrial membrane where it constitutes about 20% of the total lipid composition. It is essential for the optimal function of numerous enzymes that are involved in mitochondrial energy metabolism (Wikipedia). Cardiolipin biosynthesis occurs mainly in the mitochondria, but there also exists an alternative synthesis route for CDP-diacylglycerol that takes place in the endoplasmic reticulum. This second route may supplement this pathway. All membrane-localized enzymes are coloured dark green in the image. First, dihydroxyacetone phosphate (or glycerone phosphate) from glycolysis is used by the cytosolic enzyme glycerol-3-phosphate dehydrogenase [NAD(+)] to synthesize sn-glycerol 3-phosphate. Second, the mitochondrial outer membrane enzyme glycerol-3-phosphate acyltransferase esterifies an acyl-group to the sn-1 position of sn-glycerol 3-phosphate to form 1-acyl-sn-glycerol 3-phosphate (lysophosphatidic acid or LPA). Third, the enzyme 1-acyl-sn-glycerol-3-phosphate acyltransferase converts LPA into phosphatidic acid (PA or 1,2-diacyl-sn-glycerol 3-phosphate) by esterifying an acyl-group to the sn-2 position of the glycerol backbone. PA is then transferred to the inner mitochondrial membrane to continue cardiolipin synthesis. Fourth, magnesium-dependent phosphatidate cytidylyltransferase catalyzes the conversion of PA into CDP-diacylglycerol. Fifth, CDP-diacylglycerol--glycerol-3-phosphate 3-phosphatidyltransferase synthesizes phosphatidylglycerophosphate (PGP). Sixth, phosphatidylglycerophosphatase and protein-tyrosine phosphatase dephosphorylates PGP to form phosphatidylglycerol (PG). Last, cardiolipin synthase catalyzes the synthesis of cardiolipin by transferring a phosphatidyl group from a second CDP-diacylglycerol to PG. It requires a divalent metal cation cofactor.

## Reactions among these elements
1. Dihydroxyacetone phosphate + NADH => Glycerol 3-phosphate + NAD; catalyst: Glycerol-3-phosphate dehydrogenase [NAD(+)], cytoplasmic (Gpd1)
2. LysoPA(16:0/0:0) => PA(16:0/16:0); catalyst: Phosphatidate cytidylyltransferase 2
3. Cytidine triphosphate + PA(16:0/16:0) => Pyrophosphate + CDP-DG(16:0/16:0); catalyst: Phosphatidate cytidylyltransferase 2 (Cds2)
4. CDP-DG(16:0/16:0) => PGP(16:0/16:0); catalyst: CDP-diacylglycerol--glycerol-3-phosphate 3-phosphatidyltransferase, mitochondrial (Pgs1)
5. PGP(16:0/16:0) => PG(16:0/16:0); catalyst: Phosphatidylglycerophosphatase and protein-tyrosine phosphatase 1 (Ptpmt1)
6. PGP(16:0/16:0) + Water => PG(16:0/16:0) + Phosphate; catalyst: Phosphatidylglycerophosphatase and protein-tyrosine phosphatase 1 (Ptpmt1)
7. CDP-DG(16:0/16:0) + Glycerol 3-phosphate => PGP(16:0/16:0) + Cytidine monophosphate; catalyst: CDP-diacylglycerol--glycerol-3-phosphate 3-phosphatidyltransferase, mitochondrial (Pgs1)

## Proteins
Glycerol-3-phosphate dehydrogenase [NAD(+)], cytoplasmic (Gpd1, P13707); Glycerol-3-phosphate dehydrogenase [NAD(+)], cytoplasmic (Gpd1, Q5DTS5); 1-Acyl-sn-glycerol-3-phosphate acyltransferase epsilon (Agpat5, Q9D1E8); 1-acyl-sn-glycerol-3-phosphate acyltransferase epsilon (Agpat5, Q8CGN6); Phosphatidate cytidylyltransferase 2 (Cds2, Q99L43); Phosphatidate cytidylyltransferase 2 (Cds2, Q6NSU1); CDP-diacylglycerol--glycerol-3-phosphate 3-phosphatidyltransferase, mitochondrial (Pgs1, Q8BHF7); CDP-diacylglycerol--glycerol-3-phosphate 3-phosphatidyltransferase, mitochondrial (Pgs1, Q8R4R7); Phosphatidylglycerophosphatase and protein-tyrosine phosphatase 1 (Ptpmt1, Q66GT5); Phosphatidylglycerophosphatase and protein-tyrosine phosphatase 1 (Ptpmt1, Q9D622); Glycerol-3-phosphate acyltransferase; Cardiolipin synthase

## Genes in the diagram
Gpam, Crls1

## Metabolites
CDP-DG(16:0/16:0); Coenzyme A; Cytidine monophosphate; Cytidine triphosphate; Dihydroxyacetone phosphate; Glycerol 3-phosphate; Hydrogen Ion; LysoPA(16:0/0:0); NAD; NADH; PA(16:0/16:0); PG(16:0/16:0); PGP(16:0/16:0); Phosphate; Pyrophosphate; Water

## References
PMID 3027100, PMID 3755721, PMID 3015943, PMID 1721057, PMID 16682971, PMID 16141072